iTM686_sbml3 (SystemsBioinformatics/cbmpy): Pantothenate and CoA biosynthesis
Organism: Synechocystis sp. PCC 6803
10 reactions and 8 genes.

1. NAD kinase, EC 2.7.1.23
   ATP + NAD+ -> ADP + H+ + NADP+  (cytosol)
   Genes: (sll1415) or (slr0400)

2. 3-methyl-2-oxobutanoate hydroxymethyltransferase, EC 2.1.2.11
   H2O + 3-Methyl-2-oxobutanoate + 5,10-Methylenetetrahydrofolate -> 5,6,7,8-Tetrahydrofolate + 2-Dehydropantoate  (cytosol)
   Genes: slr0526

3. 2-dehydropantoate 2-reductase, EC 1.1.1.169
   H+ + NADPH + 2-Dehydropantoate -> NADP+ + (R)-Pantoate  (cytosol)

4. pantothenate synthase, EC 6.3.2.1
   ATP + beta-Alanine + (R)-Pantoate -> H+ + Diphosphate + AMP + (R)-Pantothenate  (cytosol)
   Genes: sll1249

5. pantothenate kinase, EC 2.7.1.33
   ATP + (R)-Pantothenate -> ADP + H+ + D-4'-Phosphopantothenate  (cytosol)
   Genes: slr0812

6. 4'-Phosphopantothenate:L-cysteine ligase, EC 6.3.2, 6.3.2.5
   ATP + L-Cysteine + D-4'-Phosphopantothenate -> H+ + Diphosphate + AMP + N-((R)-4-Phosphopantothenoyl)-L-cysteine  (cytosol)

7. phosphopantothenoylcysteine decarboxylase, EC 4.1.1.36
   H+ + N-((R)-4-Phosphopantothenoyl)-L-cysteine -> CO2 + Pantetheine 4'-phosphate  (cytosol)
   Genes: sll0250

8. pantetheine-phosphate adenylyltransferase, EC 2.7.7.3
   ATP + H+ + Pantetheine 4'-phosphate <-> Diphosphate + Dephospho-CoA  (cytosol)
   Genes: slr0847

9. dephospho-CoA kinase, EC 2.7.1.24
   ATP + Dephospho-CoA -> ADP + H+ + CoA  (cytosol)
   Genes: slr0553

10. phosphopantothenate-cysteine ligase, EC 6.3.2.5
   CTP + L-Cysteine + D-4'-Phosphopantothenate -> H+ + Phosphate + CDP + N-((R)-4-Phosphopantothenoyl)-L-cysteine  (cytosol)
   Genes: sll0250